Starch and sucrose metabolism in Carnobacterium maltaromaticum
Subsystem of Carnobacterium_maltaromaticum_A40_bc84_testmultiplegenomes (TheMEMOLab/SalmonMicrobialGenomeAtlas_SMGA), a genome-scale metabolic model of Carnobacterium maltaromaticum. It holds 9 reactions and 19 genes.

1. 1,4-beta-D-Glucan glucohydrolase, EC 3.2.1.21, 3.2.1.74
   cellobiose + Water => 2 D-glucose  (cytosol)
   Genes: Carnobacterium_maltaromaticum_A40_bc84__testmultiplegenomes.RAST.CDS.2384 or Carnobacterium_maltaromaticum_A40_bc84__testmultiplegenomes.RAST.CDS.3864 or Carnobacterium_maltaromaticum_A40_bc84__testmultiplegenomes.RAST.CDS.3865 or Carnobacterium_maltaromaticum_A40_bc84__testmultiplegenomes.RAST.CDS.3853 or Carnobacterium_maltaromaticum_A40_bc84__testmultiplegenomes.RAST.CDS.3855 or Carnobacterium_maltaromaticum_A40_bc84__testmultiplegenomes.RAST.CDS.2383 or Carnobacterium_maltaromaticum_A40_bc84__testmultiplegenomes.RAST.CDS.3854 or Carnobacterium_maltaromaticum_A40_bc84__testmultiplegenomes.RAST.CDS.3852 or Carnobacterium_maltaromaticum_A40_bc84__testmultiplegenomes.RAST.CDS.498

2. Maltose phosphorylase
   Maltose + hydrogenphosphate <=> beta D-Glucose 1-phosphate + D-glucose  (cytosol)
   Genes: Carnobacterium_maltaromaticum_A40_bc84__testmultiplegenomes.RAST.CDS.2782 or Carnobacterium_maltaromaticum_A40_bc84__testmultiplegenomes.RAST.CDS.2780 or Carnobacterium_maltaromaticum_A40_bc84__testmultiplegenomes.RAST.CDS.2781 or Carnobacterium_maltaromaticum_A40_bc84__testmultiplegenomes.RAST.CDS.2779

3. alpha,alpha-Trehalose:orthophosphate beta-D-glucosyltransferase
   hydrogenphosphate + Trehalose <=> beta D-Glucose 1-phosphate + D-glucose  (cytosol)
   Genes: Carnobacterium_maltaromaticum_A40_bc84__testmultiplegenomes.RAST.CDS.2782 or Carnobacterium_maltaromaticum_A40_bc84__testmultiplegenomes.RAST.CDS.2780 or Carnobacterium_maltaromaticum_A40_bc84__testmultiplegenomes.RAST.CDS.2779 or Carnobacterium_maltaromaticum_A40_bc84__testmultiplegenomes.RAST.CDS.2781

4. Isomaltose 6-alpha-D-glucanohydrolase
   Water + Isomaltose, Brachiose => 2 D-glucose  (cytosol)
   Genes: Carnobacterium_maltaromaticum_A40_bc84__testmultiplegenomes.RAST.CDS.2791

5. maltose-6-phosphate hydrolase
   Water + Maltose 6-phosphate => D-Glucose 6-phosphate + D-glucose  (cytosol)
   Genes: Carnobacterium_maltaromaticum_A40_bc84__testmultiplegenomes.RAST.CDS.867

6. maltose O-acetyltransferase, EC 2.3.1.79
   Acetyl-CoA + Maltose <=> Acetyl-maltose + Coenzyme A  (cytosol)
   Genes: Carnobacterium_maltaromaticum_A40_bc84__testmultiplegenomes.RAST.CDS.319 or Carnobacterium_maltaromaticum_A40_bc84__testmultiplegenomes.RAST.CDS.1079

7. Maltodextrin glucosidase (maltotetraose)
   Water + Maltotetraose => D-glucose + maltotriose  (cytosol)
   Genes: Carnobacterium_maltaromaticum_A40_bc84__testmultiplegenomes.RAST.CDS.2791

8. Maltodextrin glucosidase (maltoheptaose), EC 3.2.1.20
   Water + maltoheptaose => D-glucose + Maltohexaose  (cytosol)
   Genes: Carnobacterium_maltaromaticum_A40_bc84__testmultiplegenomes.RAST.CDS.2791

9. trehalose-6-phosphate hydrolase, EC 3.2.1.122, 3.2.1.93
   Water + alpha,alpha-Trehalose 6-phosphate => D-Glucose 6-phosphate + D-glucose  (cytosol)
   Genes: Carnobacterium_maltaromaticum_A40_bc84__testmultiplegenomes.RAST.CDS.4163 or Carnobacterium_maltaromaticum_A40_bc84__testmultiplegenomes.RAST.CDS.4164

Genes: Carnobacterium_maltaromaticum_A40_bc84__testmultiplegenomes.RAST.CDS.2384, Carnobacterium_maltaromaticum_A40_bc84__testmultiplegenomes.RAST.CDS.3864, Carnobacterium_maltaromaticum_A40_bc84__testmultiplegenomes.RAST.CDS.3865, Carnobacterium_maltaromaticum_A40_bc84__testmultiplegenomes.RAST.CDS.3853, Carnobacterium_maltaromaticum_A40_bc84__testmultiplegenomes.RAST.CDS.3855, Carnobacterium_maltaromaticum_A40_bc84__testmultiplegenomes.RAST.CDS.2383, Carnobacterium_maltaromaticum_A40_bc84__testmultiplegenomes.RAST.CDS.3854, Carnobacterium_maltaromaticum_A40_bc84__testmultiplegenomes.RAST.CDS.3852, Carnobacterium_maltaromaticum_A40_bc84__testmultiplegenomes.RAST.CDS.498, Carnobacterium_maltaromaticum_A40_bc84__testmultiplegenomes.RAST.CDS.2791, Carnobacterium_maltaromaticum_A40_bc84__testmultiplegenomes.RAST.CDS.867, Carnobacterium_maltaromaticum_A40_bc84__testmultiplegenomes.RAST.CDS.319, Carnobacterium_maltaromaticum_A40_bc84__testmultiplegenomes.RAST.CDS.1079, Carnobacterium_maltaromaticum_A40_bc84__testmultiplegenomes.RAST.CDS.2782, Carnobacterium_maltaromaticum_A40_bc84__testmultiplegenomes.RAST.CDS.2780, Carnobacterium_maltaromaticum_A40_bc84__testmultiplegenomes.RAST.CDS.2781, Carnobacterium_maltaromaticum_A40_bc84__testmultiplegenomes.RAST.CDS.2779, Carnobacterium_maltaromaticum_A40_bc84__testmultiplegenomes.RAST.CDS.4163, Carnobacterium_maltaromaticum_A40_bc84__testmultiplegenomes.RAST.CDS.4164